Valine, leucine, and isoleucine metabolism in Ruminococcaceae bacterium D16
Subsystem of AGORA 1.03 Ruminococcaceae bacterium D16, a genome-scale metabolic model of Ruminococcaceae bacterium D16. It holds 23 reactions and 13 genes.

1. (S)-2-methylbutanoyl-CoA:oxygen 2,3-oxidoreductase (ACOAD20), EC 1.3.99.2
   2 2-methylbutanoyl-CoA(4-) + O2 → 2 2-methylcrotonoyl-CoA(4-) + 2 H2O  (cytosol)
   Genes: 552398.3.peg.2092

2. acyl-CoA dehydrogenase (Isobutiryl-CoA) (ACOADH2), EC 1.3.99.2
   2 isobutyryl-CoA(4-) + O2 → 2 2-Methylprop-2-enoyl-CoA + 2 H2O  (cytosol)
   Genes: 552398.3.peg.2092

3. dihydroxy-acid dehydratase (2,3-dihydroxy-3-methylbutanoate) (DHAD1), EC 4.2.1.9
   (R)-2,3-Dihydroxy-3-methylbutanoate → 3-methyl-2-oxobutanoate + H2O  (cytosol)
   Genes: 552398.3.peg.2120

4. 3-methyl-2-oxobutanoate synthase (3MOBS)
   3-Carboxy-3-hydroxy-4-methylpentanoate + CoA + H+ ⇌ 3-methyl-2-oxobutanoate + Acetyl-CoA + H2O  (cytosol)
   Genes: 552398.3.peg.686

5. Valine Transaminase (VALTA), EC 2.6.1.42, 2.6.1.6
   2-Oxoglutarate + L-valine ⇌ 3-methyl-2-oxobutanoate + L-glutamate(1-)  (cytosol)
   Genes: 552398.3.peg.1378

6. Isoleucine Transaminase (ILETA), EC 2.6.1.42
   2-Oxoglutarate + L-isoleucine ⇌ 3-methyl-2-oxopentanoate + L-glutamate(1-)  (cytosol)
   Genes: 552398.3.peg.1378

7. Leucine Transaminase (LEUTA), EC 2.6.1.42, 2.6.1.6, 2.6.1.67
   2-Oxoglutarate + L-leucine ⇌ 4-methyl-2-oxopentanoate + L-glutamate(1-)  (cytosol)
   Genes: 552398.3.peg.1378

8. 3-isopropylmalate dehydrogenase (EC 1.1.1.85) (IPMDr)
   3-Carboxy-2-hydroxy-4-methylpentanoate + NAD+ ⇌ 3-Carboxy-4-methyl-2-oxopentanoate + H+ + NADH  (cytosol)
   Genes: 552398.3.peg.816

9. 2-Oxo-4-methyl-3-carboxypentanoate decarboxylation (OMCDC), EC 1.1.1.85
   3-Carboxy-4-methyl-2-oxopentanoate + H+ → 4-methyl-2-oxopentanoate + CO2  (cytosol)

10. 3-isopropylmalate dehydratase (IPPMIa), EC 4.2.1.33
   3-Carboxy-2-hydroxy-4-methylpentanoate ⇌ 2-Isopropylmaleate + H2O  (cytosol)
   Genes: 552398.3.peg.814 and 552398.3.peg.815

11. 2-isopropylmalate hydratase (IPPMIb), EC 4.2.1.33
   2-Isopropylmaleate + H2O ⇌ 3-Carboxy-3-hydroxy-4-methylpentanoate  (cytosol)
   Genes: 552398.3.peg.814 and 552398.3.peg.815

12. ketol-acid reductoisomerase (2,3-dihydroxy-3-methylbutanoate) (KARA1), EC 1.1.1.383, 1.1.1.86
   (R)-2,3-Dihydroxy-3-methylbutanoate + NADP+ ⇌ (S)-2-Acetolactate + H+ + NADPH  (cytosol)
   Genes: 552398.3.peg.2123

13. 2-Acetolactate pyruvate-lyase (carboxylating) (ACLS_b), EC 2.2.1.6
   (S)-2-Acetolactate + Thiamine diphosphate ⇌ Hydroxy ethyl Thiamin diphosphate + pyruvate  (cytosol)
   Genes: (552398.3.peg.2124 and 552398.3.peg.2125) or (552398.3.peg.2126 and 552398.3.peg.2127)

14. (S)-2-Aceto-2-hydroxybutanoate pyruvate-lyase (carboxylating) (ACHBPL)
   2-Oxobutanoate + Hydroxy ethyl Thiamin diphosphate ⇌ (S)-2-Aceto-2-hydroxybutanoate + Thiamine diphosphate  (cytosol)
   Genes: (552398.3.peg.2124 and 552398.3.peg.2125) or (552398.3.peg.2126 and 552398.3.peg.2127)

15. (S)-2-Aceto-2-hydroxybutanoate isomerase (2AHBUTI)
   (S)-2-Aceto-2-hydroxybutanoate ⇌ (R)-3-Hydroxy-3-methyl-2-oxopentanoate  (cytosol)
   Genes: 552398.3.peg.2123

16. (R)-2,3-Dihydroxy-3-methylpentanoate:NADP+ oxidoreductase (23DHMPO)
   (R)-2,3-Dihydroxy-3-methylpentanoate + NADP+ ⇌ (R)-3-Hydroxy-3-methyl-2-oxopentanoate + H+ + NADPH  (cytosol)
   Genes: 552398.3.peg.2123

17. ketol-acid reductoisomerase (2-Acetolactate) (KARA2), EC 1.1.1.86
   (S)-2-Aceto-2-hydroxybutanoate + H+ + NADPH ⇌ (R)-2,3-Dihydroxy-3-methylpentanoate + NADP+  (cytosol)
   Genes: 552398.3.peg.2123

18. Dihydroxy-acid dehydratase (2,3-dihydroxy-3-methylpentanoate) (DHAD2), EC 4.2.1.9
   (R)-2,3-Dihydroxy-3-methylpentanoate → 3-methyl-2-oxopentanoate + H2O  (cytosol)
   Genes: 552398.3.peg.2120

19. pyruvatethiamin diphosphate acetaldehydetransferase (ACLS_a)
   H+ + pyruvate + Thiamine diphosphate → CO2 + Hydroxy ethyl Thiamin diphosphate  (cytosol)
   Genes: (552398.3.peg.2124 and 552398.3.peg.2125) or (552398.3.peg.2126 and 552398.3.peg.2127)

20. Lipoamide synthase (LPAMS)
   S-Acetyldihydrolipoamide + Thiamine diphosphate → Hydroxy ethyl Thiamin diphosphate + lipoamide  (cytosol)

21. (S)-2-Acetolactate isomerase (ALACI)
   (S)-2-Acetolactate ⇌ 2-Oxo-3-hydroxyisovalerate  (cytosol)
   Genes: 552398.3.peg.2123

22. ketol-acid reductoisomerase (2,3-dihydroxy-3-methylbutanoate) (KARA3)
   (R)-2,3-Dihydroxy-3-methylbutanoate + NADP+ ⇌ 2-Oxo-3-hydroxyisovalerate + H+ + NADPH  (cytosol)
   Genes: 552398.3.peg.2123

23. 2-Methylacetyl-CoA thiolase (MACCOAT), EC 2.3.1.16, 2.3.1.9
   2-methylacetoacetyl-CoA(4-) + CoA → Acetyl-CoA + Propanoyl-CoA  (cytosol)
   Genes: 552398.3.peg.2454

Genes: 552398.3.peg.2123, 552398.3.peg.686, 552398.3.peg.2124, 552398.3.peg.2125, 552398.3.peg.2126, 552398.3.peg.2127, 552398.3.peg.2092, 552398.3.peg.2120, 552398.3.peg.1378, 552398.3.peg.816, 552398.3.peg.814, 552398.3.peg.815, 552398.3.peg.2454